# Cardiolipin Biosynthesis CL(10:0/15:0/i-15:0/i-19:0) (SMP0178027)

Organism: Homo sapiens
Category: Metabolic

## Description
Cardiolipin (CL) is an important component of the inner mitochondrial membrane where it constitutes about 20% of the total lipid composition. It is essential for the optimal function of numerous enzymes that are involved in mitochondrial energy metabolism (Wikipedia). Cardiolipin biosynthesis occurs mainly in the mitochondria, but there also exists an alternative synthesis route for CDP-diacylglycerol that takes place in the endoplasmic reticulum. This second route may supplement this pathway. All membrane-localized enzymes are coloured dark green in the image. First, dihydroxyacetone phosphate (or glycerone phosphate) from glycolysis is used by the cytosolic enzyme glycerol-3-phosphate dehydrogenase [NAD(+)] to synthesize sn-glycerol 3-phosphate. Second, the mitochondrial outer membrane enzyme glycerol-3-phosphate acyltransferase esterifies an acyl-group to the sn-1 position of sn-glycerol 3-phosphate to form 1-acyl-sn-glycerol 3-phosphate (lysophosphatidic acid or LPA). Third, the enzyme 1-acyl-sn-glycerol-3-phosphate acyltransferase converts LPA into phosphatidic acid (PA or 1,2-diacyl-sn-glycerol 3-phosphate) by esterifying an acyl-group to the sn-2 position of the glycerol backbone. PA is then transferred to the inner mitochondrial membrane to continue cardiolipin synthesis. Fourth, magnesium-dependent phosphatidate cytidylyltransferase catalyzes the conversion of PA into CDP-diacylglycerol. Fifth, CDP-diacylglycerol--glycerol-3-phosphate 3-phosphatidyltransferase synthesizes phosphatidylglycerophosphate (PGP). Sixth, phosphatidylglycerophosphatase and protein-tyrosine phosphatase dephosphorylates PGP to form phosphatidylglycerol (PG). Last, cardiolipin synthase catalyzes the synthesis of cardiolipin by transferring a phosphatidyl group from a second CDP-diacylglycerol to PG. It requires a divalent metal cation cofactor.

## Proteins
Glycerol-3-phosphate dehydrogenase [NAD(+)], cytoplasmic (GPD1, P21695); 1-Acyl-sn-glycerol-3-phosphate acyltransferase epsilon (AGPAT5, Q9NUQ2); Phosphatidate cytidylyltransferase 2 (CDS2, O95674); CDP-diacylglycerol--glycerol-3-phosphate 3-phosphatidyltransferase, mitochondrial (PGS1, Q32NB8); Phosphatidylglycerophosphatase and protein-tyrosine phosphatase 1 (PTPMT1, Q8WUK0); Cardiolipin synthase (CRLS1, Q9UJA2); Glycerol-3-phosphate acyltransferase

## Genes in the diagram
GPAM

## Metabolites
CDP-DG(10:0/15:0); CDP-DG(i-15:0/i-19:0); Coenzyme A; Cytidine monophosphate; Cytidine triphosphate; Decanoyl-CoA; Dihydroxyacetone phosphate; Glycerol 3-phosphate; Hydrogen Ion; LysoPA(10:0/0:0); NAD; NADH; PA(10:0/15:0); Pentadecanoyl-CoA; PG(16:0/16:0); PGP(10:0/15:0); Phosphate; Pyrophosphate; Water

## Reactions among these elements
1. Dihydroxyacetone phosphate + NADH => Glycerol 3-phosphate + NAD; catalyst: Glycerol-3-phosphate dehydrogenase [NAD(+)], cytoplasmic (GPD1)
2. Decanoyl-CoA + Glycerol 3-phosphate => Coenzyme A + LysoPA(10:0/0:0); catalyst: Glycerol-3-phosphate acyltransferase (GPAM), glycerol-3-phosphate acyltransferase
3. LysoPA(10:0/0:0) + Pentadecanoyl-CoA => Coenzyme A + PA(10:0/15:0); catalyst: 1-Acyl-sn-glycerol-3-phosphate acyltransferase epsilon

## References
PMID 16678169, PMID 21173190, PMID 22409430, PMID 18238778, PMID 16460752, PMID 24549054, PMID 7772607, PMID 14702039, PMID 17974005